A KEGG organism pathway
Organism: Acinetobacter sp. Tol 5 (Prokaryotes > Bacteria > other Gammaproteobacteria > Acinetobacter)
The steps and any description are KEGG's general ones. This genome's genes are matched to them by orthology.

## Reaction sequence 1
1. Acetyl-CoA <=> Acetyl phosphate. Acetyl-CoA + Orthophosphate <=> CoA + Acetyl phosphate (R00230, EC 2.3.1.8). Catalysed by phosphate acetyltransferase: pta (TOL5_06810).
2. Acetyl phosphate <=> Acetate. ATP + Acetate <=> ADP + Acetyl phosphate (R00315, EC 2.7.2.1). Catalysed by acetate kinase: tdcD (TOL5_06820).

## Reaction sequence 2 (genes listed for only part of it)
1. Acetyl-CoA => Pyruvate. Reaction R01196 or R10866. No gene is listed for this step.
2. Pyruvate => Phosphoenolpyruvate. Reaction R00199 or R00206. No gene is listed for this step.
3. Phosphoenolpyruvate => Oxaloacetate. Orthophosphate + Oxaloacetate <=> H2O + Phosphoenolpyruvate + CO2 (R00345, EC 4.1.1.31). Catalysed by phosphoenolpyruvate carboxylase: ppc (TOL5_00430).
4. Oxaloacetate => (S)-Malate. (S)-Malate + NAD+ <=> Oxaloacetate + NADH + H+ (R00342, EC 1.1.1.37). Catalysed by malate dehydrogenase: mdh (TOL5_05300).
5. (S)-Malate <=> Fumarate. (S)-Malate <=> Fumarate + H2O (R01082, EC 4.2.1.2). Catalysed by fumarate hydratase, class I: fumA (TOL5_06780); fumarate hydratase, class II: fumC (TOL5_21340).
6. Fumarate <=> Succinate. Quinone + Succinate <=> Hydroquinone + Fumarate (R02164, EC 1.3.5.1). Catalysed by succinate dehydrogenase flavoprotein subunit: sdhA (TOL5_11460); succinate dehydrogenase iron-sulfur subunit: sdhB (TOL5_11470); succinate dehydrogenase cytochrome b subunit: sdhC (TOL5_11440); succinate dehydrogenase membrane anchor subunit: sdhD (TOL5_11450).
7. Succinate => Succinyl-CoA. ATP + Succinate + CoA <=> ADP + Orthophosphate + Succinyl-CoA (R00405, EC 6.2.1.5). Catalysed by succinyl-CoA synthetase alpha subunit: sucD (TOL5_11520); succinyl-CoA synthetase beta subunit: sucC (TOL5_11510).
8. Succinyl-CoA => 2-Oxoglutarate. Reaction R01197. No gene is listed for this step.
9. 2-Oxoglutarate => Isocitrate. Isocitrate + NADP+ <=> 2-Oxoglutarate + CO2 + NADPH + H+ (R00267, EC 1.1.1.42). Catalysed by isocitrate dehydrogenase: icd2 (TOL5_12780), icd (TOL5_12810).
10. Isocitrate => cis-Aconitate. Isocitrate <=> cis-Aconitate + H2O (R01900, EC 4.2.1.3). Catalysed by aconitate hydratase 2 / 2-methylisocitrate dehydratase: acnB (TOL5_23640); aconitate hydratase A / 2-methylisocitrate dehydratase: acnA_2 (TOL5_35610).
11. cis-Aconitate => Citrate. Citrate <=> cis-Aconitate + H2O (R01325, EC 4.2.1.3). Catalysed by aconitate hydratase 2 / 2-methylisocitrate dehydratase: acnB; aconitate hydratase A / 2-methylisocitrate dehydratase: acnA_2.
12. Citrate => (3S)-Citryl-CoA. Reaction R01322. No gene is listed for this step.
13. (3S)-Citryl-CoA => Oxaloacetate + Acetyl-CoA. Reaction R00354. No gene is listed for this step.

## Further reactions
* Acetyl-CoA => Malonyl-CoA. ATP + Acetyl-CoA + HCO3- <=> ADP + Orthophosphate + Malonyl-CoA (R00742, EC 6.4.1.2). Catalysed by acetyl-CoA carboxylase, biotin carboxylase subunit: accC_2 (TOL5_18820); acetyl-CoA carboxylase carboxyl transferase subunit beta: accD (TOL5_06200); acetyl-CoA carboxylase biotin carboxyl carrier protein: accB (TOL5_18830).
* Acetoacetyl-CoA => Acetyl-CoA. 2 Acetyl-CoA <=> CoA + Acetoacetyl-CoA (R00238, EC 2.3.1.9). Catalysed by acetyl-CoA C-acetyltransferase: paaJ_1 (TOL5_06120), atoB_1 (TOL5_08080), atoB_2 (TOL5_15750), fadI (TOL5_17530).
* 10-Formyltetrahydrofolate => 5,10-Methenyltetrahydrofolate. 5,10-Methenyltetrahydrofolate + H2O <=> 10-Formyltetrahydrofolate + H+ (R01655, EC 3.5.4.9). Catalysed by methylenetetrahydrofolate dehydrogenase (NADP+) / methenyltetrahydrofolate cyclohydrolase: folD (TOL5_32020).
* 5,10-Methenyltetrahydrofolate => 5,10-Methylenetetrahydrofolate. 5,10-Methylenetetrahydrofolate + NADP+ <=> 5,10-Methenyltetrahydrofolate + NADPH (R01220, EC 1.5.1.5). Catalysed by methylenetetrahydrofolate dehydrogenase (NADP+) / methenyltetrahydrofolate cyclohydrolase: folD.
* 5,10-Methylenetetrahydrofolate => 5-Methyltetrahydrofolate. 5-Methyltetrahydrofolate + NAD+ <=> 5,10-Methylenetetrahydrofolate + NADH + H+ (R07168, EC 1.5.1.54). Catalysed by methylenetetrahydrofolate reductase (NADH): metF (TOL5_12650), met13 (TOL5_14630).
* Acetate => Acetyl-CoA. ATP + Acetate + CoA <=> AMP + Diphosphate + Acetyl-CoA (R00235, EC 6.2.1.1). Catalysed by acetyl-CoA synthetase: prpE (TOL5_16870), acs_2 (TOL5_20600), acs_3 (TOL5_41370).

This pathway is Carbon fixation pathways in prokaryotes - Acinetobacter sp. Tol 5.
KEGG pathway aciz00720
Class: Metabolism > Energy metabolism

## Modules complete in this genome
* Phosphate acetyltransferase-acetate kinase pathway, acetyl-CoA => acetate (M00579)
